blankName (saracardoso/Metabolic_Models): Butanoate metabolism
Organism: Homo sapiens
7 reactions and 18 genes.

1. MAR01436, EC 6.2.1.16
   acetoacetate + ATP + CoA → acetoacetyl-CoA + AMP + PPi  (cytosol)
   Genes: AACS
   Evidence: PMID 4073493
   Rhea 16118, 16117; KEGG R01357; MetaNetX MNXR95136 Closed in the default model.

2. MAR01434, EC 2.3.1.9
   acetoacetyl-CoA + CoA ⇌ 2 acetyl-CoA  (cytosol)
   Genes: ACAT2
   Evidence: PMID 10064897, 10806397, 1121274, 11330060, 15733928, 1679347, 16927236, 17236799, 1735445, 1979337, 3194209, 6131897, 6378901, 7911016, 8241273
   Rhea 21039, 21036; KEGG R00238; MetaNetX MNXR95194

3. MAR03163, EC 1.3.99.3
   butyryl-CoA + FAD → crotonyl-CoA + FADH2  (mitochondria)
   Genes: ACAD10 or ACADM or ACADS or ACAD8 or ACAD9 or ACADSB or ACAD11
   Evidence: PMID 13295225, 3597357
   KEGG R01175; MetaNetX MNXR95302 Closed in the default model.

4. MAR07709, EC 4.2.1.55
   (R)-3-hydroxybutanoyl-CoA ⇌ crotonyl-CoA + H2O  (mitochondria)
   Genes: ECHDC2
   KEGG R03027; MetaNetX MNXR107898, MNXR94890

5. MAR04461, EC 1.1.1.30
   (R)-3-hydroxybutanoate + NAD+ ⇌ acetoacetate + H+ + NADH  (mitochondria)
   Genes: BDH1 or BDH2
   Evidence: PMID 1639787, 3355176, 3705199, 475768, 719045, 7686368, 8608144, 8679568
   Rhea 20524, 20521; KEGG R01361; MetaNetX MNXR96232

6. MAR04604, EC 2.3.3.10
   acetoacetyl-CoA + acetyl-CoA + H2O → CoA + H+ + HMG-CoA  (peroxisome)
   Genes: HMGCS1
   Evidence: PMID 11087424, 11108725, 1358203, 7893153
   KEGG R01978; MetaNetX MNXR100660, MNXR107257

7. MAR05351, EC 1.1.1.27
   2-hydroxybutyrate + NAD+ ⇌ 2-oxobutyrate + H+ + NADH  (cytosol)
   Genes: LDHB or UEVLD or LDHC or LDHAL6A or LDHAL6B
   KEGG R01000; MetaNetX MNXR94796

Genes: ACAT2, AACS, ACAD10, ACADM, ACADS, ACAD8, ACAD9, ACADSB, ACAD11, BDH1, BDH2, HMGCS1, LDHB, UEVLD, LDHC, LDHAL6A, LDHAL6B, ECHDC2